One subsystem of tarmod2 (hongzhonglu/AlphaGEM), a genome-scale metabolic model of Saccharomyces cerevisiae S288C: 472 reactions and 38 genes (part 1 of 4).

- ATP + ethanolamine → ADP + H+ + O-phosphoethanolamine in the cytosol. ethanolamine kinase (EC 2.7.1.32, 2.7.1.82), encoded by A0A1D8PK80. PMID 9506987.
- CTP + H+ + O-phosphoethanolamine → CDP-ethanolamine + diphosphate in the cytosol. phosphoethanolamine cytidyltransferase (EC 2.7.7.14), encoded by A0A1D8PG14.
- dihydroxyacetone phosphate + H+ + NADH → glycerol 3-phosphate + NAD in the cytosol. glycerol-3-phosphate dehydrogenase (NAD) (EC 1.1.1.8), encoded by Q59XU9 or A0A1D8PQ07 or Q59W33. PMID 8196651.
- H2O + sn-glycero-3-phosphocholine → choline + glycerol 3-phosphate + H+ in the cytosol. glycerophosphodiester phosphodiesterase (glycerophosphocholine) (EC 3.1.4.46), encoded by A0A1D8PNZ7. PMID 16141200.
- ATP + choline → ADP + choline phosphate + H+ in the cytosol. choline kinase (EC 2.7.1.32), encoded by A0A1D8PK80. PMID 10329685.
- choline phosphate + CTP + H+ → CDP-choline + diphosphate in the cytosol. choline phosphate cytididyltransferase (EC 2.7.7.15), encoded by Q59SI6.
- H+ + NADPH + acylglycerone phosphate (16:0) → NADP(+) + 1-acyl-sn-glycerol 3-phosphate (16:0) in the erm. acyl dhap reductase (16:0), ER membrane (EC 1.1.1.101), encoded by A0A1D8PK06 or A0A1D8PQ42 or A0A1D8PCJ0 or A0A1D8PJ12. PMID 22345606.
- H+ + NADPH + acylglycerone phosphate (16:1) → NADP(+) + 1-acyl-sn-glycerol 3-phosphate (16:1) in the erm. acyl dhap reductase (16:1), ER membrane (EC 1.1.1.101), encoded by A0A1D8PK06 or A0A1D8PQ42 or A0A1D8PCJ0 or A0A1D8PJ12. PMID 22345606.
- H+ + NADPH + acylglycerone phosphate (18:0) → NADP(+) + 1-acyl-sn-glycerol 3-phosphate (18:0) in the erm. acyl dhap reductase (18:0), ER membrane (EC 1.1.1.101), encoded by A0A1D8PK06 or A0A1D8PQ42 or A0A1D8PCJ0 or A0A1D8PJ12. PMID 22345606.
- H+ + NADPH + acylglycerone phosphate (18:1) → NADP(+) + 1-acyl-sn-glycerol 3-phosphate (18:1) in the erm. acyl dhap reductase (18:1), ER membrane (EC 1.1.1.101), encoded by A0A1D8PK06 or A0A1D8PQ42 or A0A1D8PCJ0 or A0A1D8PJ12. PMID 22345606.
- H+ + acylglycerone phosphate (16:0) + NADPH → 1-acyl-sn-glycerol 3-phosphate (16:0) + NADP(+) in the lp. acyl dhap reductase (16:0), lipid particle (EC 1.1.1.101), encoded by A0A1D8PK06 or A0A1D8PQ42 or A0A1D8PCJ0 or A0A1D8PJ12. PMID 22345606.
- H+ + acylglycerone phosphate (16:1) + NADPH → 1-acyl-sn-glycerol 3-phosphate (16:1) + NADP(+) in the lp. acyl dhap reductase (16:1), lipid particle (EC 1.1.1.101), encoded by A0A1D8PK06 or A0A1D8PQ42 or A0A1D8PCJ0 or A0A1D8PJ12. PMID 22345606.
- H+ + acylglycerone phosphate (18:0) + NADPH → 1-acyl-sn-glycerol 3-phosphate (18:0) + NADP(+) in the lp. acyl dhap reductase (18:0), lipid particle (EC 1.1.1.101), encoded by A0A1D8PK06 or A0A1D8PQ42 or A0A1D8PCJ0 or A0A1D8PJ12. PMID 22345606.
- H+ + acylglycerone phosphate (18:1) + NADPH → 1-acyl-sn-glycerol 3-phosphate (18:1) + NADP(+) in the lp. acyl dhap reductase (18:1), lipid particle (EC 1.1.1.101), encoded by A0A1D8PK06 or A0A1D8PQ42 or A0A1D8PCJ0 or A0A1D8PJ12. PMID 22345606.
- phosphatidate (1-16:0, 2-16:1) + CTP + H+ ⇌ diphosphate + CDP-diacylglycerol (1-16:0, 2-16:1) in the mitochondrial membrane. CDP-diacylglycerol synthase (1-16:0, 2-16:1), mitochondrial membrane (EC 2.7.7.41), encoded by A0A1D8PNV9. PMID 22345606.
- CDP-diacylglycerol (1-16:0, 2-16:1) + glycerol 3-phosphate → CMP + 3-(3-sn-phosphatidyl)-sn-glycerol 1-phosphate (1-16:0, 2-16:1) in the mitochondrial membrane. phosphatidylglycerolphosphate synthase (1-16:0, 2-16:1), mitochondrial membrane (EC 2.7.8.5), encoded by A0A1D8PQL5. PMID 22345606. model.S(1588,1228) curated (PR #222)
- 3-(3-sn-phosphatidyl)-sn-glycerol 1-phosphate (1-16:0, 2-16:1) + H2O → 2 H+ + phosphatidylglycerol (1-16:0, 2-16:1) + phosphate in the mitochondrial membrane. PGP phosphatase (1-16:0, 2-16:1), mitochondrial membrane (EC 3.1.3.27), encoded by A0A1D8PPL4. PMID 22345606. model.S(1588,1234) curated (PR #222)
- CDP-diacylglycerol (1-16:0, 2-16:1) + phosphatidylglycerol (1-16:0, 2-16:1) → 2 H+ + CMP + cardiolipin (1-16:0, 2-16:1, 3-16:0, 4-16:1) in the mitochondrial membrane. CL synthase (1-16:0, 2-16:1, 3-16:0, 4-16:1), mitochondrial membrane (EC 2.7.8.41), encoded by Q5AB72. PMID 22345606. model.S(1588,1240) curated (PR #222)
- H2O + cardiolipin (1-16:0, 2-16:1, 3-16:0, 4-16:1) → H+ + monolysocardiolipin (2-16:1, 3-16:0, 4-16:1) + palmitate in the mitochondrial membrane. CL (1-16:0, 2-16:1, 3-16:0, 4-16:1) phospholipase (1-position), mitochondrial membrane (EC 3.5.1.-), encoded by A0A1D8PRJ0 or A0A1D8PPD3. PMID 22345606.
- monolysocardiolipin (2-16:1, 3-16:0, 4-16:1) + phosphatidylcholine (1-16:0, 2-16:1) ⇌ cardiolipin (1-16:1, 2-16:1, 3-16:0, 4-16:1) + 1-acylglycerophosphocholine (16:0) in the mitochondrial membrane. MLCL (2-16:1, 3-16:0, 4-16:1):PC (1-16:0, 2-16:1) acyltransferase, mitochondrial membrane (EC 2.3.1.23), encoded by A0A1D8PIG7. PMID 22345606.
- H2O + cardiolipin (1-16:1, 2-16:1, 3-16:0, 4-16:1) → H+ + palmitate + monolysocardiolipin (1-16:1, 2-16:1, 4-16:1) in the mitochondrial membrane. CL (1-16:1, 2-16:1, 3-16:0, 4-16:1) phospholipase (3-position), mitochondrial membrane (EC 3.5.1.-), encoded by A0A1D8PRJ0 or A0A1D8PPD3. PMID 22345606.
- monolysocardiolipin (1-16:1, 2-16:1, 4-16:1) + phosphatidylcholine (1-16:0, 2-16:1) ⇌ cardiolipin (1-16:1, 2-16:1, 3-16:1, 4-16:1) + 1-acylglycerophosphocholine (16:0) in the mitochondrial membrane. MLCL (1-16:1, 2-16:1, 4-16:1):PC (1-16:0, 2-16:1) acyltransferase, mitochondrial membrane (EC 2.3.1.23), encoded by A0A1D8PIG7. PMID 22345606.
- monolysocardiolipin (2-16:1, 3-16:1, 4-16:1) + phosphatidylcholine (1-16:0, 2-16:1) ⇌ cardiolipin (1-16:1, 2-16:1, 3-16:1, 4-16:1) + 1-acylglycerophosphocholine (16:0) in the mitochondrial membrane. MLCL (2-16:1, 3-16:1, 4-16:1):PC (1-16:0, 2-16:1) acyltransferase, mitochondrial membrane (EC 2.3.1.23), encoded by A0A1D8PIG7. PMID 22345606.
- monolysocardiolipin (2-16:1, 3-16:1, 4-16:1) + phosphatidylcholine (1-16:1, 2-16:1) ⇌ cardiolipin (1-16:1, 2-16:1, 3-16:1, 4-16:1) + 1-acylglycerophosphocholine (16:1) in the mitochondrial membrane. MLCL (2-16:1, 3-16:1, 4-16:1):PC (1-16:1, 2-16:1) acyltransferase, mitochondrial membrane (EC 2.3.1.23), encoded by A0A1D8PIG7. PMID 22345606.
- monolysocardiolipin (2-16:1, 3-16:1, 4-16:1) + phosphatidylcholine (1-18:0, 2-16:1) ⇌ cardiolipin (1-16:1, 2-16:1, 3-16:1, 4-16:1) + 1-acylglycerophosphocholine (18:0) in the mitochondrial membrane. MLCL (2-16:1, 3-16:1, 4-16:1):PC (1-18:0, 2-16:1) acyltransferase, mitochondrial membrane (EC 2.3.1.23), encoded by A0A1D8PIG7. PMID 22345606.
- monolysocardiolipin (2-16:1, 3-16:1, 4-16:1) + phosphatidylcholine (1-18:1, 2-16:1) ⇌ cardiolipin (1-16:1, 2-16:1, 3-16:1, 4-16:1) + 1-acylglycerophosphocholine (18:1) in the mitochondrial membrane. MLCL (2-16:1, 3-16:1, 4-16:1):PC (1-18:1, 2-16:1) acyltransferase, mitochondrial membrane (EC 2.3.1.23), encoded by A0A1D8PIG7. PMID 22345606.
- monolysocardiolipin (1-16:1, 2-16:1, 4-16:1) + phosphatidylcholine (1-16:1, 2-16:1) ⇌ cardiolipin (1-16:1, 2-16:1, 3-16:1, 4-16:1) + 1-acylglycerophosphocholine (16:1) in the mitochondrial membrane. MLCL (1-16:1, 2-16:1, 4-16:1):PC (1-16:1, 2-16:1) acyltransferase, mitochondrial membrane (EC 2.3.1.23), encoded by A0A1D8PIG7. PMID 22345606.
- monolysocardiolipin (1-16:1, 2-16:1, 4-16:1) + phosphatidylcholine (1-18:0, 2-16:1) ⇌ cardiolipin (1-16:1, 2-16:1, 3-16:1, 4-16:1) + 1-acylglycerophosphocholine (18:0) in the mitochondrial membrane. MLCL (1-16:1, 2-16:1, 4-16:1):PC (1-18:0, 2-16:1) acyltransferase, mitochondrial membrane (EC 2.3.1.23), encoded by A0A1D8PIG7. PMID 22345606.
- monolysocardiolipin (1-16:1, 2-16:1, 4-16:1) + phosphatidylcholine (1-18:1, 2-16:1) ⇌ cardiolipin (1-16:1, 2-16:1, 3-16:1, 4-16:1) + 1-acylglycerophosphocholine (18:1) in the mitochondrial membrane. MLCL (1-16:1, 2-16:1, 4-16:1):PC (1-18:1, 2-16:1) acyltransferase, mitochondrial membrane (EC 2.3.1.23), encoded by A0A1D8PIG7. PMID 22345606.
- monolysocardiolipin (2-16:1, 3-16:0, 4-16:1) + phosphatidylcholine (1-18:1, 2-16:1) ⇌ cardiolipin (1-16:1, 2-16:1, 3-16:0, 4-16:1) + 1-acylglycerophosphocholine (18:1) in the mitochondrial membrane. MLCL (2-16:1, 3-16:0, 4-16:1):PC (1-18:1, 2-16:1) acyltransferase, mitochondrial membrane (EC 2.3.1.23), encoded by A0A1D8PIG7. PMID 22345606.
- monolysocardiolipin (2-16:1, 3-16:0, 4-16:1) + phosphatidylcholine (1-16:1, 2-16:1) ⇌ cardiolipin (1-16:1, 2-16:1, 3-16:0, 4-16:1) + 1-acylglycerophosphocholine (16:1) in the mitochondrial membrane. MLCL (2-16:1, 3-16:0, 4-16:1):PC (1-16:1, 2-16:1) acyltransferase, mitochondrial membrane (EC 2.3.1.23), encoded by A0A1D8PIG7. PMID 22345606.
- monolysocardiolipin (2-16:1, 3-16:0, 4-16:1) + phosphatidylcholine (1-18:0, 2-16:1) ⇌ cardiolipin (1-16:1, 2-16:1, 3-16:0, 4-16:1) + 1-acylglycerophosphocholine (18:0) in the mitochondrial membrane. MLCL (2-16:1, 3-16:0, 4-16:1):PC (1-18:0, 2-16:1) acyltransferase, mitochondrial membrane (EC 2.3.1.23), encoded by A0A1D8PIG7. PMID 22345606.
- monolysocardiolipin (2-16:1, 3-16:0, 4-16:1) + phosphatidylcholine (1-18:0, 2-18:1) ⇌ cardiolipin (1-18:1, 2-16:1, 3-16:0, 4-16:1) + 1-acylglycerophosphocholine (18:0) in the mitochondrial membrane. MLCL (2-16:1, 3-16:0, 4-16:1):PC (1-18:0, 2-18:1) acyltransferase, mitochondrial membrane (EC 2.3.1.23), encoded by A0A1D8PIG7. PMID 22345606.
- H2O + cardiolipin (1-18:1, 2-16:1, 3-16:0, 4-16:1) → H+ + palmitate + monolysocardiolipin (1-18:1, 2-16:1, 4-16:1) in the mitochondrial membrane. CL (1-18:1, 2-16:1, 3-16:0, 4-16:1) phospholipase (3-position), mitochondrial membrane (EC 3.5.1.-), encoded by A0A1D8PRJ0 or A0A1D8PPD3. PMID 22345606.
- monolysocardiolipin (1-18:1, 2-16:1, 4-16:1) + phosphatidylcholine (1-16:0, 2-16:1) ⇌ cardiolipin (1-18:1, 2-16:1, 3-16:1, 4-16:1) + 1-acylglycerophosphocholine (16:0) in the mitochondrial membrane. MLCL (1-18:1, 2-16:1, 4-16:1):PC (1-16:0, 2-16:1) acyltransferase, mitochondrial membrane (EC 2.3.1.23), encoded by A0A1D8PIG7. PMID 22345606.
- monolysocardiolipin (2-16:1, 3-16:1, 4-16:1) + phosphatidylcholine (1-16:0, 2-18:1) ⇌ cardiolipin (1-18:1, 2-16:1, 3-16:1, 4-16:1) + 1-acylglycerophosphocholine (16:0) in the mitochondrial membrane. MLCL (2-16:1, 3-16:1, 4-16:1):PC (1-16:0, 2-18:1) acyltransferase, mitochondrial membrane (EC 2.3.1.23), encoded by A0A1D8PIG7. PMID 22345606.
- monolysocardiolipin (2-16:1, 3-16:1, 4-16:1) + phosphatidylcholine (1-16:1, 2-18:1) ⇌ cardiolipin (1-18:1, 2-16:1, 3-16:1, 4-16:1) + 1-acylglycerophosphocholine (16:1) in the mitochondrial membrane. MLCL (2-16:1, 3-16:1, 4-16:1):PC (1-16:1, 2-18:1) acyltransferase, mitochondrial membrane (EC 2.3.1.23), encoded by A0A1D8PIG7. PMID 22345606.
- monolysocardiolipin (2-16:1, 3-16:1, 4-16:1) + phosphatidylcholine (1-18:0, 2-18:1) ⇌ cardiolipin (1-18:1, 2-16:1, 3-16:1, 4-16:1) + 1-acylglycerophosphocholine (18:0) in the mitochondrial membrane. MLCL (2-16:1, 3-16:1, 4-16:1):PC (1-18:0, 2-18:1) acyltransferase, mitochondrial membrane (EC 2.3.1.23), encoded by A0A1D8PIG7. PMID 22345606.
- monolysocardiolipin (2-16:1, 3-16:1, 4-16:1) + phosphatidylcholine (1-18:1, 2-18:1) ⇌ cardiolipin (1-18:1, 2-16:1, 3-16:1, 4-16:1) + 1-acylglycerophosphocholine (18:1) in the mitochondrial membrane. MLCL (2-16:1, 3-16:1, 4-16:1):PC (1-18:1, 2-18:1) acyltransferase, mitochondrial membrane (EC 2.3.1.23), encoded by A0A1D8PIG7. PMID 22345606.
- monolysocardiolipin (1-18:1, 2-16:1, 4-16:1) + phosphatidylcholine (1-16:1, 2-16:1) ⇌ cardiolipin (1-18:1, 2-16:1, 3-16:1, 4-16:1) + 1-acylglycerophosphocholine (16:1) in the mitochondrial membrane. MLCL (1-18:1, 2-16:1, 4-16:1):PC (1-16:1, 2-16:1) acyltransferase, mitochondrial membrane (EC 2.3.1.23), encoded by A0A1D8PIG7. PMID 22345606.
- monolysocardiolipin (1-18:1, 2-16:1, 4-16:1) + phosphatidylcholine (1-18:0, 2-16:1) ⇌ cardiolipin (1-18:1, 2-16:1, 3-16:1, 4-16:1) + 1-acylglycerophosphocholine (18:0) in the mitochondrial membrane. MLCL (1-18:1, 2-16:1, 4-16:1):PC (1-18:0, 2-16:1) acyltransferase, mitochondrial membrane (EC 2.3.1.23), encoded by A0A1D8PIG7. PMID 22345606.
- monolysocardiolipin (1-18:1, 2-16:1, 4-16:1) + phosphatidylcholine (1-18:1, 2-16:1) ⇌ cardiolipin (1-18:1, 2-16:1, 3-16:1, 4-16:1) + 1-acylglycerophosphocholine (18:1) in the mitochondrial membrane. MLCL (1-18:1, 2-16:1, 4-16:1):PC (1-18:1, 2-16:1) acyltransferase, mitochondrial membrane (EC 2.3.1.23), encoded by A0A1D8PIG7. PMID 22345606.
- monolysocardiolipin (2-16:1, 3-16:0, 4-16:1) + phosphatidylcholine (1-18:1, 2-18:1) ⇌ cardiolipin (1-18:1, 2-16:1, 3-16:0, 4-16:1) + 1-acylglycerophosphocholine (18:1) in the mitochondrial membrane. MLCL (2-16:1, 3-16:0, 4-16:1):PC (1-18:1, 2-18:1) acyltransferase, mitochondrial membrane (EC 2.3.1.23), encoded by A0A1D8PIG7. PMID 22345606.
- monolysocardiolipin (2-16:1, 3-16:0, 4-16:1) + phosphatidylcholine (1-16:0, 2-18:1) ⇌ cardiolipin (1-18:1, 2-16:1, 3-16:0, 4-16:1) + 1-acylglycerophosphocholine (16:0) in the mitochondrial membrane. MLCL (2-16:1, 3-16:0, 4-16:1):PC (1-16:0, 2-18:1) acyltransferase, mitochondrial membrane (EC 2.3.1.23), encoded by A0A1D8PIG7. PMID 22345606.
- monolysocardiolipin (2-16:1, 3-16:0, 4-16:1) + phosphatidylcholine (1-16:1, 2-18:1) ⇌ cardiolipin (1-18:1, 2-16:1, 3-16:0, 4-16:1) + 1-acylglycerophosphocholine (16:1) in the mitochondrial membrane. MLCL (2-16:1, 3-16:0, 4-16:1):PC (1-16:1, 2-18:1) acyltransferase, mitochondrial membrane (EC 2.3.1.23), encoded by A0A1D8PIG7. PMID 22345606.
- monolysocardiolipin (2-16:1, 3-18:0, 4-16:1) + phosphatidylcholine (1-16:1, 2-16:1) ⇌ cardiolipin (1-16:1, 2-16:1, 3-18:0, 4-16:1) + 1-acylglycerophosphocholine (16:1) in the mitochondrial membrane. MLCL (2-16:1, 3-18:0, 4-16:1):PC (1-16:1, 2-16:1) acyltransferase, mitochondrial membrane (EC 2.3.1.23), encoded by A0A1D8PIG7. PMID 22345606.
- H2O + cardiolipin (1-16:1, 2-16:1, 3-18:0, 4-16:1) → H+ + stearate + monolysocardiolipin (1-16:1, 2-16:1, 4-16:1) in the mitochondrial membrane. CL (1-16:1, 2-16:1, 3-18:0, 4-16:1) phospholipase (3-position), mitochondrial membrane (EC 3.5.1.-), encoded by A0A1D8PRJ0 or A0A1D8PPD3. PMID 22345606.
- monolysocardiolipin (1-16:1, 2-16:1, 4-16:1) + phosphatidylcholine (1-16:0, 2-18:1) ⇌ cardiolipin (1-16:1, 2-16:1, 3-18:1, 4-16:1) + 1-acylglycerophosphocholine (16:0) in the mitochondrial membrane. MLCL (1-16:1, 2-16:1, 4-16:1):PC (1-16:0, 2-18:1) acyltransferase, mitochondrial membrane (EC 2.3.1.23), encoded by A0A1D8PIG7. PMID 22345606.
- monolysocardiolipin (2-16:1, 3-18:1, 4-16:1) + phosphatidylcholine (1-16:0, 2-16:1) ⇌ cardiolipin (1-16:1, 2-16:1, 3-18:1, 4-16:1) + 1-acylglycerophosphocholine (16:0) in the mitochondrial membrane. MLCL (2-16:1, 3-18:1, 4-16:1):PC (1-16:0, 2-16:1) acyltransferase, mitochondrial membrane (EC 2.3.1.23), encoded by A0A1D8PIG7. PMID 22345606.
- monolysocardiolipin (2-16:1, 3-18:1, 4-16:1) + phosphatidylcholine (1-16:1, 2-16:1) ⇌ cardiolipin (1-16:1, 2-16:1, 3-18:1, 4-16:1) + 1-acylglycerophosphocholine (16:1) in the mitochondrial membrane. MLCL (2-16:1, 3-18:1, 4-16:1):PC (1-16:1, 2-16:1) acyltransferase, mitochondrial membrane (EC 2.3.1.23), encoded by A0A1D8PIG7. PMID 22345606.
- monolysocardiolipin (2-16:1, 3-18:1, 4-16:1) + phosphatidylcholine (1-18:0, 2-16:1) ⇌ cardiolipin (1-16:1, 2-16:1, 3-18:1, 4-16:1) + 1-acylglycerophosphocholine (18:0) in the mitochondrial membrane. MLCL (2-16:1, 3-18:1, 4-16:1):PC (1-18:0, 2-16:1) acyltransferase, mitochondrial membrane (EC 2.3.1.23), encoded by A0A1D8PIG7. PMID 22345606.
- monolysocardiolipin (2-16:1, 3-18:1, 4-16:1) + phosphatidylcholine (1-18:1, 2-16:1) ⇌ cardiolipin (1-16:1, 2-16:1, 3-18:1, 4-16:1) + 1-acylglycerophosphocholine (18:1) in the mitochondrial membrane. MLCL (2-16:1, 3-18:1, 4-16:1):PC (1-18:1, 2-16:1) acyltransferase, mitochondrial membrane (EC 2.3.1.23), encoded by A0A1D8PIG7. PMID 22345606.
- monolysocardiolipin (1-16:1, 2-16:1, 4-16:1) + phosphatidylcholine (1-16:1, 2-18:1) ⇌ cardiolipin (1-16:1, 2-16:1, 3-18:1, 4-16:1) + 1-acylglycerophosphocholine (16:1) in the mitochondrial membrane. MLCL (1-16:1, 2-16:1, 4-16:1):PC (1-16:1, 2-18:1) acyltransferase, mitochondrial membrane (EC 2.3.1.23), encoded by A0A1D8PIG7. PMID 22345606.
- monolysocardiolipin (1-16:1, 2-16:1, 4-16:1) + phosphatidylcholine (1-18:0, 2-18:1) ⇌ cardiolipin (1-16:1, 2-16:1, 3-18:1, 4-16:1) + 1-acylglycerophosphocholine (18:0) in the mitochondrial membrane. MLCL (1-16:1, 2-16:1, 4-16:1):PC (1-18:0, 2-18:1) acyltransferase, mitochondrial membrane (EC 2.3.1.23), encoded by A0A1D8PIG7. PMID 22345606.
- monolysocardiolipin (1-16:1, 2-16:1, 4-16:1) + phosphatidylcholine (1-18:1, 2-18:1) ⇌ cardiolipin (1-16:1, 2-16:1, 3-18:1, 4-16:1) + 1-acylglycerophosphocholine (18:1) in the mitochondrial membrane. MLCL (1-16:1, 2-16:1, 4-16:1):PC (1-18:1, 2-18:1) acyltransferase, mitochondrial membrane (EC 2.3.1.23), encoded by A0A1D8PIG7. PMID 22345606.
- monolysocardiolipin (2-16:1, 3-18:0, 4-16:1) + phosphatidylcholine (1-18:1, 2-16:1) ⇌ cardiolipin (1-16:1, 2-16:1, 3-18:0, 4-16:1) + 1-acylglycerophosphocholine (18:1) in the mitochondrial membrane. MLCL (2-16:1, 3-18:0, 4-16:1):PC (1-18:1, 2-16:1) acyltransferase, mitochondrial membrane (EC 2.3.1.23), encoded by A0A1D8PIG7. PMID 22345606.
- monolysocardiolipin (2-16:1, 3-18:0, 4-16:1) + phosphatidylcholine (1-16:0, 2-16:1) ⇌ cardiolipin (1-16:1, 2-16:1, 3-18:0, 4-16:1) + 1-acylglycerophosphocholine (16:0) in the mitochondrial membrane. MLCL (2-16:1, 3-18:0, 4-16:1):PC (1-16:0, 2-16:1) acyltransferase, mitochondrial membrane (EC 2.3.1.23), encoded by A0A1D8PIG7. PMID 22345606.
- monolysocardiolipin (2-16:1, 3-18:0, 4-16:1) + phosphatidylcholine (1-18:0, 2-16:1) ⇌ cardiolipin (1-16:1, 2-16:1, 3-18:0, 4-16:1) + 1-acylglycerophosphocholine (18:0) in the mitochondrial membrane. MLCL (2-16:1, 3-18:0, 4-16:1):PC (1-18:0, 2-16:1) acyltransferase, mitochondrial membrane (EC 2.3.1.23), encoded by A0A1D8PIG7. PMID 22345606.
- monolysocardiolipin (2-16:1, 3-18:0, 4-16:1) + phosphatidylcholine (1-18:0, 2-18:1) ⇌ cardiolipin (1-18:1, 2-16:1, 3-18:0, 4-16:1) + 1-acylglycerophosphocholine (18:0) in the mitochondrial membrane. MLCL (2-16:1, 3-18:0, 4-16:1):PC (1-18:0, 2-18:1) acyltransferase, mitochondrial membrane (EC 2.3.1.23), encoded by A0A1D8PIG7. PMID 22345606.
- H2O + cardiolipin (1-18:1, 2-16:1, 3-18:0, 4-16:1) → H+ + stearate + monolysocardiolipin (1-18:1, 2-16:1, 4-16:1) in the mitochondrial membrane. CL (1-18:1, 2-16:1, 3-18:0, 4-16:1) phospholipase (3-position), mitochondrial membrane (EC 3.5.1.-), encoded by A0A1D8PRJ0 or A0A1D8PPD3. PMID 22345606.
- monolysocardiolipin (1-18:1, 2-16:1, 4-16:1) + phosphatidylcholine (1-16:0, 2-18:1) ⇌ cardiolipin (1-18:1, 2-16:1, 3-18:1, 4-16:1) + 1-acylglycerophosphocholine (16:0) in the mitochondrial membrane. MLCL (1-18:1, 2-16:1, 4-16:1):PC (1-16:0, 2-18:1) acyltransferase, mitochondrial membrane (EC 2.3.1.23), encoded by A0A1D8PIG7. PMID 22345606.
- monolysocardiolipin (2-16:1, 3-18:1, 4-16:1) + phosphatidylcholine (1-16:0, 2-18:1) ⇌ cardiolipin (1-18:1, 2-16:1, 3-18:1, 4-16:1) + 1-acylglycerophosphocholine (16:0) in the mitochondrial membrane. MLCL (2-16:1, 3-18:1, 4-16:1):PC (1-16:0, 2-18:1) acyltransferase, mitochondrial membrane (EC 2.3.1.23), encoded by A0A1D8PIG7. PMID 22345606.
- monolysocardiolipin (2-16:1, 3-18:1, 4-16:1) + phosphatidylcholine (1-16:1, 2-18:1) ⇌ cardiolipin (1-18:1, 2-16:1, 3-18:1, 4-16:1) + 1-acylglycerophosphocholine (16:1) in the mitochondrial membrane. MLCL (2-16:1, 3-18:1, 4-16:1):PC (1-16:1, 2-18:1) acyltransferase, mitochondrial membrane (EC 2.3.1.23), encoded by A0A1D8PIG7. PMID 22345606.
- monolysocardiolipin (2-16:1, 3-18:1, 4-16:1) + phosphatidylcholine (1-18:0, 2-18:1) ⇌ cardiolipin (1-18:1, 2-16:1, 3-18:1, 4-16:1) + 1-acylglycerophosphocholine (18:0) in the mitochondrial membrane. MLCL (2-16:1, 3-18:1, 4-16:1):PC (1-18:0, 2-18:1) acyltransferase, mitochondrial membrane (EC 2.3.1.23), encoded by A0A1D8PIG7. PMID 22345606.
- monolysocardiolipin (2-16:1, 3-18:1, 4-16:1) + phosphatidylcholine (1-18:1, 2-18:1) ⇌ cardiolipin (1-18:1, 2-16:1, 3-18:1, 4-16:1) + 1-acylglycerophosphocholine (18:1) in the mitochondrial membrane. MLCL (2-16:1, 3-18:1, 4-16:1):PC (1-18:1, 2-18:1) acyltransferase, mitochondrial membrane (EC 2.3.1.23), encoded by A0A1D8PIG7. PMID 22345606.
- monolysocardiolipin (1-18:1, 2-16:1, 4-16:1) + phosphatidylcholine (1-16:1, 2-18:1) ⇌ cardiolipin (1-18:1, 2-16:1, 3-18:1, 4-16:1) + 1-acylglycerophosphocholine (16:1) in the mitochondrial membrane. MLCL (1-18:1, 2-16:1, 4-16:1):PC (1-16:1, 2-18:1) acyltransferase, mitochondrial membrane (EC 2.3.1.23), encoded by A0A1D8PIG7. PMID 22345606.
- monolysocardiolipin (1-18:1, 2-16:1, 4-16:1) + phosphatidylcholine (1-18:0, 2-18:1) ⇌ cardiolipin (1-18:1, 2-16:1, 3-18:1, 4-16:1) + 1-acylglycerophosphocholine (18:0) in the mitochondrial membrane. MLCL (1-18:1, 2-16:1, 4-16:1):PC (1-18:0, 2-18:1) acyltransferase, mitochondrial membrane (EC 2.3.1.23), encoded by A0A1D8PIG7. PMID 22345606.
- monolysocardiolipin (1-18:1, 2-16:1, 4-16:1) + phosphatidylcholine (1-18:1, 2-18:1) ⇌ cardiolipin (1-18:1, 2-16:1, 3-18:1, 4-16:1) + 1-acylglycerophosphocholine (18:1) in the mitochondrial membrane. MLCL (1-18:1, 2-16:1, 4-16:1):PC (1-18:1, 2-18:1) acyltransferase, mitochondrial membrane (EC 2.3.1.23), encoded by A0A1D8PIG7. PMID 22345606.
- monolysocardiolipin (2-16:1, 3-18:0, 4-16:1) + phosphatidylcholine (1-18:1, 2-18:1) ⇌ cardiolipin (1-18:1, 2-16:1, 3-18:0, 4-16:1) + 1-acylglycerophosphocholine (18:1) in the mitochondrial membrane. MLCL (2-16:1, 3-18:0, 4-16:1):PC (1-18:1, 2-18:1) acyltransferase, mitochondrial membrane (EC 2.3.1.23), encoded by A0A1D8PIG7. PMID 22345606.
- monolysocardiolipin (2-16:1, 3-18:0, 4-16:1) + phosphatidylcholine (1-16:0, 2-18:1) ⇌ cardiolipin (1-18:1, 2-16:1, 3-18:0, 4-16:1) + 1-acylglycerophosphocholine (16:0) in the mitochondrial membrane. MLCL (2-16:1, 3-18:0, 4-16:1):PC (1-16:0, 2-18:1) acyltransferase, mitochondrial membrane (EC 2.3.1.23), encoded by A0A1D8PIG7. PMID 22345606.
- monolysocardiolipin (2-16:1, 3-18:0, 4-16:1) + phosphatidylcholine (1-16:1, 2-18:1) ⇌ cardiolipin (1-18:1, 2-16:1, 3-18:0, 4-16:1) + 1-acylglycerophosphocholine (16:1) in the mitochondrial membrane. MLCL (2-16:1, 3-18:0, 4-16:1):PC (1-16:1, 2-18:1) acyltransferase, mitochondrial membrane (EC 2.3.1.23), encoded by A0A1D8PIG7. PMID 22345606.
- monolysocardiolipin (2-16:1, 3-16:0, 4-18:1) + phosphatidylcholine (1-16:1, 2-16:1) ⇌ cardiolipin (1-16:1, 2-16:1, 3-16:0, 4-18:1) + 1-acylglycerophosphocholine (16:1) in the mitochondrial membrane. MLCL (2-16:1, 3-16:0, 4-18:1):PC (1-16:1, 2-16:1) acyltransferase, mitochondrial membrane (EC 2.3.1.23), encoded by A0A1D8PIG7. PMID 22345606.
- H2O + cardiolipin (1-16:1, 2-16:1, 3-16:0, 4-18:1) → H+ + palmitate + monolysocardiolipin (1-16:1, 2-16:1, 4-18:1) in the mitochondrial membrane. CL (1-16:1, 2-16:1, 3-16:0, 4-18:1) phospholipase (3-position), mitochondrial membrane (EC 3.5.1.-), encoded by A0A1D8PRJ0 or A0A1D8PPD3. PMID 22345606.
- monolysocardiolipin (1-16:1, 2-16:1, 4-18:1) + phosphatidylcholine (1-16:0, 2-16:1) ⇌ cardiolipin (1-16:1, 2-16:1, 3-16:1, 4-18:1) + 1-acylglycerophosphocholine (16:0) in the mitochondrial membrane. MLCL (1-16:1, 2-16:1, 4-18:1):PC (1-16:0, 2-16:1) acyltransferase, mitochondrial membrane (EC 2.3.1.23), encoded by A0A1D8PIG7. PMID 22345606.
- monolysocardiolipin (2-16:1, 3-16:1, 4-18:1) + phosphatidylcholine (1-16:0, 2-16:1) ⇌ cardiolipin (1-16:1, 2-16:1, 3-16:1, 4-18:1) + 1-acylglycerophosphocholine (16:0) in the mitochondrial membrane. MLCL (2-16:1, 3-16:1, 4-18:1):PC (1-16:0, 2-16:1) acyltransferase, mitochondrial membrane (EC 2.3.1.23), encoded by A0A1D8PIG7. PMID 22345606.
- monolysocardiolipin (2-16:1, 3-16:1, 4-18:1) + phosphatidylcholine (1-16:1, 2-16:1) ⇌ cardiolipin (1-16:1, 2-16:1, 3-16:1, 4-18:1) + 1-acylglycerophosphocholine (16:1) in the mitochondrial membrane. MLCL (2-16:1, 3-16:1, 4-18:1):PC (1-16:1, 2-16:1) acyltransferase, mitochondrial membrane (EC 2.3.1.23), encoded by A0A1D8PIG7. PMID 22345606.
- monolysocardiolipin (2-16:1, 3-16:1, 4-18:1) + phosphatidylcholine (1-18:0, 2-16:1) ⇌ cardiolipin (1-16:1, 2-16:1, 3-16:1, 4-18:1) + 1-acylglycerophosphocholine (18:0) in the mitochondrial membrane. MLCL (2-16:1, 3-16:1, 4-18:1):PC (1-18:0, 2-16:1) acyltransferase, mitochondrial membrane (EC 2.3.1.23), encoded by A0A1D8PIG7. PMID 22345606.
- monolysocardiolipin (2-16:1, 3-16:1, 4-18:1) + phosphatidylcholine (1-18:1, 2-16:1) ⇌ cardiolipin (1-16:1, 2-16:1, 3-16:1, 4-18:1) + 1-acylglycerophosphocholine (18:1) in the mitochondrial membrane. MLCL (2-16:1, 3-16:1, 4-18:1):PC (1-18:1, 2-16:1) acyltransferase, mitochondrial membrane (EC 2.3.1.23), encoded by A0A1D8PIG7. PMID 22345606.
- monolysocardiolipin (1-16:1, 2-16:1, 4-18:1) + phosphatidylcholine (1-16:1, 2-16:1) ⇌ cardiolipin (1-16:1, 2-16:1, 3-16:1, 4-18:1) + 1-acylglycerophosphocholine (16:1) in the mitochondrial membrane. MLCL (1-16:1, 2-16:1, 4-18:1):PC (1-16:1, 2-16:1) acyltransferase, mitochondrial membrane (EC 2.3.1.23), encoded by A0A1D8PIG7. PMID 22345606.
- monolysocardiolipin (1-16:1, 2-16:1, 4-18:1) + phosphatidylcholine (1-18:0, 2-16:1) ⇌ cardiolipin (1-16:1, 2-16:1, 3-16:1, 4-18:1) + 1-acylglycerophosphocholine (18:0) in the mitochondrial membrane. MLCL (1-16:1, 2-16:1, 4-18:1):PC (1-18:0, 2-16:1) acyltransferase, mitochondrial membrane (EC 2.3.1.23), encoded by A0A1D8PIG7. PMID 22345606.
- monolysocardiolipin (1-16:1, 2-16:1, 4-18:1) + phosphatidylcholine (1-18:1, 2-16:1) ⇌ cardiolipin (1-16:1, 2-16:1, 3-16:1, 4-18:1) + 1-acylglycerophosphocholine (18:1) in the mitochondrial membrane. MLCL (1-16:1, 2-16:1, 4-18:1):PC (1-18:1, 2-16:1) acyltransferase, mitochondrial membrane (EC 2.3.1.23), encoded by A0A1D8PIG7. PMID 22345606.
- monolysocardiolipin (2-16:1, 3-16:0, 4-18:1) + phosphatidylcholine (1-18:1, 2-16:1) ⇌ cardiolipin (1-16:1, 2-16:1, 3-16:0, 4-18:1) + 1-acylglycerophosphocholine (18:1) in the mitochondrial membrane. MLCL (2-16:1, 3-16:0, 4-18:1):PC (1-18:1, 2-16:1) acyltransferase, mitochondrial membrane (EC 2.3.1.23), encoded by A0A1D8PIG7. PMID 22345606.
- monolysocardiolipin (2-16:1, 3-16:0, 4-18:1) + phosphatidylcholine (1-16:0, 2-16:1) ⇌ cardiolipin (1-16:1, 2-16:1, 3-16:0, 4-18:1) + 1-acylglycerophosphocholine (16:0) in the mitochondrial membrane. MLCL (2-16:1, 3-16:0, 4-18:1):PC (1-16:0, 2-16:1) acyltransferase, mitochondrial membrane (EC 2.3.1.23), encoded by A0A1D8PIG7. PMID 22345606.
- monolysocardiolipin (2-16:1, 3-16:0, 4-18:1) + phosphatidylcholine (1-18:0, 2-16:1) ⇌ cardiolipin (1-16:1, 2-16:1, 3-16:0, 4-18:1) + 1-acylglycerophosphocholine (18:0) in the mitochondrial membrane. MLCL (2-16:1, 3-16:0, 4-18:1):PC (1-18:0, 2-16:1) acyltransferase, mitochondrial membrane (EC 2.3.1.23), encoded by A0A1D8PIG7. PMID 22345606.
- monolysocardiolipin (2-16:1, 3-16:0, 4-18:1) + phosphatidylcholine (1-18:0, 2-18:1) ⇌ cardiolipin (1-18:1, 2-16:1, 3-16:0, 4-18:1) + 1-acylglycerophosphocholine (18:0) in the mitochondrial membrane. MLCL (2-16:1, 3-16:0, 4-18:1):PC (1-18:0, 2-18:1) acyltransferase, mitochondrial membrane (EC 2.3.1.23), encoded by A0A1D8PIG7. PMID 22345606.
- H2O + cardiolipin (1-18:1, 2-16:1, 3-16:0, 4-18:1) → H+ + palmitate + monolysocardiolipin (1-18:1, 2-16:1, 4-18:1) in the mitochondrial membrane. CL (1-18:1, 2-16:1, 3-16:0, 4-18:1) phospholipase (3-position), mitochondrial membrane (EC 3.5.1.-), encoded by A0A1D8PRJ0 or A0A1D8PPD3. PMID 22345606.
- monolysocardiolipin (1-18:1, 2-16:1, 4-18:1) + phosphatidylcholine (1-16:0, 2-16:1) ⇌ cardiolipin (1-18:1, 2-16:1, 3-16:1, 4-18:1) + 1-acylglycerophosphocholine (16:0) in the mitochondrial membrane. MLCL (1-18:1, 2-16:1, 4-18:1):PC (1-16:0, 2-16:1) acyltransferase, mitochondrial membrane (EC 2.3.1.23), encoded by A0A1D8PIG7. PMID 22345606.
- monolysocardiolipin (2-16:1, 3-16:1, 4-18:1) + phosphatidylcholine (1-16:0, 2-18:1) ⇌ cardiolipin (1-18:1, 2-16:1, 3-16:1, 4-18:1) + 1-acylglycerophosphocholine (16:0) in the mitochondrial membrane. MLCL (2-16:1, 3-16:1, 4-18:1):PC (1-16:0, 2-18:1) acyltransferase, mitochondrial membrane (EC 2.3.1.23), encoded by A0A1D8PIG7. PMID 22345606.
- monolysocardiolipin (2-16:1, 3-16:1, 4-18:1) + phosphatidylcholine (1-16:1, 2-18:1) ⇌ cardiolipin (1-18:1, 2-16:1, 3-16:1, 4-18:1) + 1-acylglycerophosphocholine (16:1) in the mitochondrial membrane. MLCL (2-16:1, 3-16:1, 4-18:1):PC (1-16:1, 2-18:1) acyltransferase, mitochondrial membrane (EC 2.3.1.23), encoded by A0A1D8PIG7. PMID 22345606.
- monolysocardiolipin (2-16:1, 3-16:1, 4-18:1) + phosphatidylcholine (1-18:0, 2-18:1) ⇌ cardiolipin (1-18:1, 2-16:1, 3-16:1, 4-18:1) + 1-acylglycerophosphocholine (18:0) in the mitochondrial membrane. MLCL (2-16:1, 3-16:1, 4-18:1):PC (1-18:0, 2-18:1) acyltransferase, mitochondrial membrane (EC 2.3.1.23), encoded by A0A1D8PIG7. PMID 22345606.
- monolysocardiolipin (2-16:1, 3-16:1, 4-18:1) + phosphatidylcholine (1-18:1, 2-18:1) ⇌ cardiolipin (1-18:1, 2-16:1, 3-16:1, 4-18:1) + 1-acylglycerophosphocholine (18:1) in the mitochondrial membrane. MLCL (2-16:1, 3-16:1, 4-18:1):PC (1-18:1, 2-18:1) acyltransferase, mitochondrial membrane (EC 2.3.1.23), encoded by A0A1D8PIG7. PMID 22345606.
- monolysocardiolipin (1-18:1, 2-16:1, 4-18:1) + phosphatidylcholine (1-16:1, 2-16:1) ⇌ cardiolipin (1-18:1, 2-16:1, 3-16:1, 4-18:1) + 1-acylglycerophosphocholine (16:1) in the mitochondrial membrane. MLCL (1-18:1, 2-16:1, 4-18:1):PC (1-16:1, 2-16:1) acyltransferase, mitochondrial membrane (EC 2.3.1.23), encoded by A0A1D8PIG7. PMID 22345606.
- monolysocardiolipin (1-18:1, 2-16:1, 4-18:1) + phosphatidylcholine (1-18:0, 2-16:1) ⇌ cardiolipin (1-18:1, 2-16:1, 3-16:1, 4-18:1) + 1-acylglycerophosphocholine (18:0) in the mitochondrial membrane. MLCL (1-18:1, 2-16:1, 4-18:1):PC (1-18:0, 2-16:1) acyltransferase, mitochondrial membrane (EC 2.3.1.23), encoded by A0A1D8PIG7. PMID 22345606.
- monolysocardiolipin (1-18:1, 2-16:1, 4-18:1) + phosphatidylcholine (1-18:1, 2-16:1) ⇌ cardiolipin (1-18:1, 2-16:1, 3-16:1, 4-18:1) + 1-acylglycerophosphocholine (18:1) in the mitochondrial membrane. MLCL (1-18:1, 2-16:1, 4-18:1):PC (1-18:1, 2-16:1) acyltransferase, mitochondrial membrane (EC 2.3.1.23), encoded by A0A1D8PIG7. PMID 22345606.
- monolysocardiolipin (2-16:1, 3-16:0, 4-18:1) + phosphatidylcholine (1-18:1, 2-18:1) ⇌ cardiolipin (1-18:1, 2-16:1, 3-16:0, 4-18:1) + 1-acylglycerophosphocholine (18:1) in the mitochondrial membrane. MLCL (2-16:1, 3-16:0, 4-18:1):PC (1-18:1, 2-18:1) acyltransferase, mitochondrial membrane (EC 2.3.1.23), encoded by A0A1D8PIG7. PMID 22345606.
- monolysocardiolipin (2-16:1, 3-16:0, 4-18:1) + phosphatidylcholine (1-16:0, 2-18:1) ⇌ cardiolipin (1-18:1, 2-16:1, 3-16:0, 4-18:1) + 1-acylglycerophosphocholine (16:0) in the mitochondrial membrane. MLCL (2-16:1, 3-16:0, 4-18:1):PC (1-16:0, 2-18:1) acyltransferase, mitochondrial membrane (EC 2.3.1.23), encoded by A0A1D8PIG7. PMID 22345606.
- monolysocardiolipin (2-16:1, 3-16:0, 4-18:1) + phosphatidylcholine (1-16:1, 2-18:1) ⇌ cardiolipin (1-18:1, 2-16:1, 3-16:0, 4-18:1) + 1-acylglycerophosphocholine (16:1) in the mitochondrial membrane. MLCL (2-16:1, 3-16:0, 4-18:1):PC (1-16:1, 2-18:1) acyltransferase, mitochondrial membrane (EC 2.3.1.23), encoded by A0A1D8PIG7. PMID 22345606.
- monolysocardiolipin (2-18:1, 3-16:0, 4-16:1) + phosphatidylcholine (1-16:1, 2-16:1) ⇌ cardiolipin (1-16:1, 2-18:1, 3-16:0, 4-16:1) + 1-acylglycerophosphocholine (16:1) in the mitochondrial membrane. MLCL (2-18:1, 3-16:0, 4-16:1):PC (1-16:1, 2-16:1) acyltransferase, mitochondrial membrane (EC 2.3.1.23), encoded by A0A1D8PIG7. PMID 22345606.
- H2O + cardiolipin (1-16:1, 2-18:1, 3-16:0, 4-16:1) → H+ + palmitate + monolysocardiolipin (1-16:1, 2-18:1, 4-16:1) in the mitochondrial membrane. CL (1-16:1, 2-18:1, 3-16:0, 4-16:1) phospholipase (3-position), mitochondrial membrane (EC 3.5.1.-), encoded by A0A1D8PRJ0 or A0A1D8PPD3. PMID 22345606.
- monolysocardiolipin (1-16:1, 2-18:1, 4-16:1) + phosphatidylcholine (1-16:0, 2-16:1) ⇌ cardiolipin (1-16:1, 2-18:1, 3-16:1, 4-16:1) + 1-acylglycerophosphocholine (16:0) in the mitochondrial membrane. MLCL (1-16:1, 2-18:1, 4-16:1):PC (1-16:0, 2-16:1) acyltransferase, mitochondrial membrane (EC 2.3.1.23), encoded by A0A1D8PIG7. PMID 22345606.
- monolysocardiolipin (2-18:1, 3-16:1, 4-16:1) + phosphatidylcholine (1-16:0, 2-16:1) ⇌ cardiolipin (1-16:1, 2-18:1, 3-16:1, 4-16:1) + 1-acylglycerophosphocholine (16:0) in the mitochondrial membrane. MLCL (2-18:1, 3-16:1, 4-16:1):PC (1-16:0, 2-16:1) acyltransferase, mitochondrial membrane (EC 2.3.1.23), encoded by A0A1D8PIG7. PMID 22345606.
- monolysocardiolipin (2-18:1, 3-16:1, 4-16:1) + phosphatidylcholine (1-16:1, 2-16:1) ⇌ cardiolipin (1-16:1, 2-18:1, 3-16:1, 4-16:1) + 1-acylglycerophosphocholine (16:1) in the mitochondrial membrane. MLCL (2-18:1, 3-16:1, 4-16:1):PC (1-16:1, 2-16:1) acyltransferase, mitochondrial membrane (EC 2.3.1.23), encoded by A0A1D8PIG7. PMID 22345606.
- monolysocardiolipin (2-18:1, 3-16:1, 4-16:1) + phosphatidylcholine (1-18:0, 2-16:1) ⇌ cardiolipin (1-16:1, 2-18:1, 3-16:1, 4-16:1) + 1-acylglycerophosphocholine (18:0) in the mitochondrial membrane. MLCL (2-18:1, 3-16:1, 4-16:1):PC (1-18:0, 2-16:1) acyltransferase, mitochondrial membrane (EC 2.3.1.23), encoded by A0A1D8PIG7. PMID 22345606.
- monolysocardiolipin (2-18:1, 3-16:1, 4-16:1) + phosphatidylcholine (1-18:1, 2-16:1) ⇌ cardiolipin (1-16:1, 2-18:1, 3-16:1, 4-16:1) + 1-acylglycerophosphocholine (18:1) in the mitochondrial membrane. MLCL (2-18:1, 3-16:1, 4-16:1):PC (1-18:1, 2-16:1) acyltransferase, mitochondrial membrane (EC 2.3.1.23), encoded by A0A1D8PIG7. PMID 22345606.
- monolysocardiolipin (1-16:1, 2-18:1, 4-16:1) + phosphatidylcholine (1-16:1, 2-16:1) ⇌ cardiolipin (1-16:1, 2-18:1, 3-16:1, 4-16:1) + 1-acylglycerophosphocholine (16:1) in the mitochondrial membrane. MLCL (1-16:1, 2-18:1, 4-16:1):PC (1-16:1, 2-16:1) acyltransferase, mitochondrial membrane (EC 2.3.1.23), encoded by A0A1D8PIG7. PMID 22345606.
- monolysocardiolipin (1-16:1, 2-18:1, 4-16:1) + phosphatidylcholine (1-18:0, 2-16:1) ⇌ cardiolipin (1-16:1, 2-18:1, 3-16:1, 4-16:1) + 1-acylglycerophosphocholine (18:0) in the mitochondrial membrane. MLCL (1-16:1, 2-18:1, 4-16:1):PC (1-18:0, 2-16:1) acyltransferase, mitochondrial membrane (EC 2.3.1.23), encoded by A0A1D8PIG7. PMID 22345606.
- monolysocardiolipin (1-16:1, 2-18:1, 4-16:1) + phosphatidylcholine (1-18:1, 2-16:1) ⇌ cardiolipin (1-16:1, 2-18:1, 3-16:1, 4-16:1) + 1-acylglycerophosphocholine (18:1) in the mitochondrial membrane. MLCL (1-16:1, 2-18:1, 4-16:1):PC (1-18:1, 2-16:1) acyltransferase, mitochondrial membrane (EC 2.3.1.23), encoded by A0A1D8PIG7. PMID 22345606.
- monolysocardiolipin (2-18:1, 3-16:0, 4-16:1) + phosphatidylcholine (1-18:1, 2-16:1) ⇌ cardiolipin (1-16:1, 2-18:1, 3-16:0, 4-16:1) + 1-acylglycerophosphocholine (18:1) in the mitochondrial membrane. MLCL (2-18:1, 3-16:0, 4-16:1):PC (1-18:1, 2-16:1) acyltransferase, mitochondrial membrane (EC 2.3.1.23), encoded by A0A1D8PIG7. PMID 22345606.
- monolysocardiolipin (2-18:1, 3-16:0, 4-16:1) + phosphatidylcholine (1-16:0, 2-16:1) ⇌ cardiolipin (1-16:1, 2-18:1, 3-16:0, 4-16:1) + 1-acylglycerophosphocholine (16:0) in the mitochondrial membrane. MLCL (2-18:1, 3-16:0, 4-16:1):PC (1-16:0, 2-16:1) acyltransferase, mitochondrial membrane (EC 2.3.1.23), encoded by A0A1D8PIG7. PMID 22345606.
- monolysocardiolipin (2-18:1, 3-16:0, 4-16:1) + phosphatidylcholine (1-18:0, 2-16:1) ⇌ cardiolipin (1-16:1, 2-18:1, 3-16:0, 4-16:1) + 1-acylglycerophosphocholine (18:0) in the mitochondrial membrane. MLCL (2-18:1, 3-16:0, 4-16:1):PC (1-18:0, 2-16:1) acyltransferase, mitochondrial membrane (EC 2.3.1.23), encoded by A0A1D8PIG7. PMID 22345606.
- monolysocardiolipin (2-18:1, 3-16:0, 4-16:1) + phosphatidylcholine (1-18:0, 2-18:1) ⇌ 1-acylglycerophosphocholine (18:0) + cardiolipin (1-18:1, 2-18:1, 3-16:0, 4-16:1) in the mitochondrial membrane. MLCL (2-18:1, 3-16:0, 4-16:1):PC (1-18:0, 2-18:1) acyltransferase, mitochondrial membrane (EC 2.3.1.23), encoded by A0A1D8PIG7. PMID 22345606.

Subsystem: Glycerophospholipid metabolism